ReBMPyr (HelgeMonsson/MasterThesis): Transport, Inner Membrane (part 1 of 3)
Organism: Escherichia coli str. K-12 substr. MG1655
366 reactions and 299 genes.
The model file names no subsystems; reactions are grouped by the subsystem or pathway that their identifiers have in BiGG, VMH, KEGG or MetaCyc, so a group may be only a fragment of its pathway.

- 1,2-Diacyl-sn-glycerol (didodecanoyl, n-C12:0) [periplasm] => 1,2-Diacyl-sn-glycerol (didodecanoyl, n-C12:0) [cytosol]. 1,2 diacylglycerol transport via flipping (periplasm to cytoplasm, n-C12:0), no gene assigned.
- 1,2-Diacyl-sn-glycerol (ditetradecanoyl, n-C14:0) [periplasm] => 1,2-Diacyl-sn-glycerol (ditetradecanoyl, n-C14:0) [cytosol]. 1,2 diacylglycerol transport via flipping (periplasm to cytoplasm, n-C14:0), no gene assigned.
- 1,2-Diacyl-sn-glycerol (ditetradec-7-enoyl, n-C14:1) [periplasm] => 1,2-Diacyl-sn-glycerol (ditetradec-7-enoyl, n-C14:1) [cytosol]. 1,2 diacylglycerol transport via flipping (periplasm to cytoplasm, n-C14:1), no gene assigned.
- 1,2-Diacyl-sn-glycerol (dihexadecanoyl, n-C16:0) [periplasm] => 1,2-Diacyl-sn-glycerol (dihexadecanoyl, n-C16:0) [cytosol]. 1,2 diacylglycerol transport via flipping (periplasm to cytoplasm, n-C16:0), no gene assigned.
- 1,2-Diacyl-sn-glycerol (dihexadec-9-enoyl, n-C16:1) [periplasm] => 1,2-Diacyl-sn-glycerol (dihexadec-9-enoyl, n-C16:1) [cytosol]. 1,2 diacylglycerol transport via flipping (periplasm to cytoplasm, n-C16:1), no gene assigned.
- 1,2-Diacyl-sn-glycerol (dioctadecanoyl, n-C18:0) [periplasm] => 1,2-Diacyl-sn-glycerol (dioctadecanoyl, n-C18:0) [cytosol]. 1,2 diacylglycerol transport via flipping (periplasm to cytoplasm, n-C18:0), no gene assigned.
- 1,2-Diacyl-sn-glycerol (dioctadec-11-enoyl, n-C18:1) [periplasm] => 1,2-Diacyl-sn-glycerol (dioctadec-11-enoyl, n-C18:1) [cytosol]. 1,2 diacylglycerol transport via flipping (periplasm to cytoplasm, n-C18:1), no gene assigned.
- (R)-Propane-1,2-diol [periplasm] <=> (R)-Propane-1,2-diol [cytosol]. (R)-Propane-1,2-diol facilitated transport (periplasm), no gene assigned.
- (S)-Propane-1,2-diol [periplasm] <=> (S)-Propane-1,2-diol [cytosol]. (S)-Propane-1,2-diol facilitated transport (periplasm), no gene assigned.
- 1,4-alpha-D-glucan [periplasm] + ATP [cytosol] + H2O [cytosol] => 1,4-alpha-D-glucan [cytosol] + ADP [cytosol] + H+ [cytosol] + Phosphate [cytosol]. 1,4-alpha-D-glucan transport via ABC system (periplasm), encoded by malG [b4032] and malE [b4034] and malK [b4035] and malF [b4033].
- 2,3-diaminopropionate [periplasm] + H+ [periplasm] => 2,3-diaminopropionate [cytosol] + H+ [cytosol]. 2,3-diaminopropionate transport in via proton symport, no gene assigned.
- 2,3-Dioxo-L-gulonate [periplasm] + Sodium [periplasm] => 2,3-Dioxo-L-gulonate [cytosol] + Sodium [cytosol]. Na+/ 2,3-Dioxo-L-gulonate symport (periplasm), encoded by yiaM [b3577] and yiaO [b3579] and yiaN [b3578].
- 2-dodecanoyl-sn-glycerol 3-phosphate [periplasm] => 2-dodecanoyl-sn-glycerol 3-phosphate [cytosol]. 2-Acyl-sn-glycero-3-phosphatidate (n-C12:0) transporter via facilitated diffusion (periplasm), encoded by lplT [b2835].
- 2-tetradecanoyl-sn-glycerol 3-phosphate [periplasm] => 2-tetradecanoyl-sn-glycerol 3-phosphate [cytosol]. 2-Acyl-sn-glycero-3-phosphatidate (n-C14:0) transporter via facilitated diffusion (periplasm), encoded by lplT [b2835].
- 2-tetradec-7-enoyl-sn-glycerol 3-phosphate [periplasm] => 2-tetradec-7-enoyl-sn-glycerol 3-phosphate [cytosol]. 2-Acyl-sn-glycero-3-phosphatidate (n-C14:1) transporter via facilitated diffusion (periplasm), encoded by lplT [b2835].
- 2-hexadecanoyl-sn-glycerol 3-phosphate [periplasm] => 2-hexadecanoyl-sn-glycerol 3-phosphate [cytosol]. 2-Acyl-sn-glycero-3-phosphatidate (n-C16:0) transporter via facilitated diffusion (periplasm), encoded by lplT [b2835].
- 2-hexadec-9-enoyl-sn-glycerol 3-phosphate [periplasm] => 2-hexadec-9-enoyl-sn-glycerol 3-phosphate [cytosol]. 2-Acyl-sn-glycero-3-phosphatidate (n-C16:1) transporter via facilitated diffusion (periplasm), encoded by lplT [b2835].
- 2-octadecanoyl-sn-glycerol 3-phosphate [periplasm] => 2-octadecanoyl-sn-glycerol 3-phosphate [cytosol]. 2-Acyl-sn-glycero-3-phosphatidate (n-C18:0) transporter via facilitated diffusion (periplasm), encoded by lplT [b2835].
- 2-octadec-11-enoyl-sn-glycerol 3-phosphate [periplasm] => 2-octadec-11-enoyl-sn-glycerol 3-phosphate [cytosol]. 2-Acyl-sn-glycero-3-phosphatidate (n-C18:1) transporter via facilitated diffusion (periplasm), encoded by lplT [b2835].
- 2-Acyl-sn-glycero-3-phosphoethanolamine (n-C12:0) [periplasm] => 2-Acyl-sn-glycero-3-phosphoethanolamine (n-C12:0) [cytosol]. 2-Acyl-sn-glycero-3-phosphoethanolamine (n-C12:0) transporter via facilitated diffusion (periplasm), encoded by lplT [b2835].
- 2-Acyl-sn-glycero-3-phosphoethanolamine (n-C14:0) [periplasm] => 2-Acyl-sn-glycero-3-phosphoethanolamine (n-C14:0) [cytosol]. 2-Acyl-sn-glycero-3-phosphoethanolamine (n-C14:0) transporter via facilitated diffusion (periplasm), encoded by lplT [b2835].
- 2-Acyl-sn-glycero-3-phosphoethanolamine (n-C14:1) [periplasm] => 2-Acyl-sn-glycero-3-phosphoethanolamine (n-C14:1) [cytosol]. 2-Acyl-sn-glycero-3-phosphoethanolamine (n-C14:1) transporter via facilitated diffusion (periplasm), encoded by lplT [b2835].
- 2-Acyl-sn-glycero-3-phosphoethanolamine (n-C16:0) [periplasm] => 2-Acyl-sn-glycero-3-phosphoethanolamine (n-C16:0) [cytosol]. 2-Acyl-sn-glycero-3-phosphoethanolamine (n-C16:0) transporter via facilitated diffusion (periplasm), encoded by lplT [b2835].
- 2-Acyl-sn-glycero-3-phosphoethanolamine (n-C16:1) [periplasm] => 2-Acyl-sn-glycero-3-phosphoethanolamine (n-C16:1) [cytosol]. 2-Acyl-sn-glycero-3-phosphoethanolamine (n-C16:1) transporter via facilitated diffusion (periplasm), encoded by lplT [b2835].
- 2-Acyl-sn-glycero-3-phosphoethanolamine (n-C18:0) [periplasm] => 2-Acyl-sn-glycero-3-phosphoethanolamine (n-C18:0) [cytosol]. 2-Acyl-sn-glycero-3-phosphoethanolamine (n-C18:0) transporter via facilitated diffusion (periplasm), encoded by lplT [b2835].
- 2-Acyl-sn-glycero-3-phosphoethanolamine (n-C18:1) [periplasm] => 2-Acyl-sn-glycero-3-phosphoethanolamine (n-C18:1) [cytosol]. 2-Acyl-sn-glycero-3-phosphoethanolamine (n-C18:1) transporter via facilitated diffusion (periplasm), encoded by lplT [b2835].
- 2-Acyl-sn-glycero-3-phosphoglycerol (n-C12:0) [periplasm] => 2-Acyl-sn-glycero-3-phosphoglycerol (n-C12:0) [cytosol]. 2-Acyl-sn-glycero-3-phosphoglycerol (n-C12:0) transporter via facilitated diffusion (periplasm), encoded by lplT [b2835].
- 2-Acyl-sn-glycero-3-phosphoglycerol (n-C14:0) [periplasm] => 2-Acyl-sn-glycero-3-phosphoglycerol (n-C14:0) [cytosol]. 2-Acyl-sn-glycero-3-phosphoglycerol (n-C14:0) transporter via facilitated diffusion (periplasm), encoded by lplT [b2835].
- 2-Acyl-sn-glycero-3-phosphoglycerol (n-C14:1) [periplasm] => 2-Acyl-sn-glycero-3-phosphoglycerol (n-C14:1) [cytosol]. 2-Acyl-sn-glycero-3-phosphoglycerol (n-C14:1) transporter via facilitated diffusion (periplasm), encoded by lplT [b2835].
- 2-Acyl-sn-glycero-3-phosphoglycerol (n-C16:0) [periplasm] => 2-Acyl-sn-glycero-3-phosphoglycerol (n-C16:0) [cytosol]. 2-Acyl-sn-glycero-3-phosphoglycerol (n-C16:0) transporter via facilitated diffusion (periplasm), encoded by lplT [b2835].
- 2-Acyl-sn-glycero-3-phosphoglycerol (n-C16:1) [periplasm] => 2-Acyl-sn-glycero-3-phosphoglycerol (n-C16:1) [cytosol]. 2-Acyl-sn-glycero-3-phosphoglycerol (n-C16:1) transporter via facilitated diffusion (periplasm), encoded by lplT [b2835].
- 2-Acyl-sn-glycero-3-phosphoglycerol (n-C18:0) [periplasm] => 2-Acyl-sn-glycero-3-phosphoglycerol (n-C18:0) [cytosol]. 2-Acyl-sn-glycero-3-phosphoglycerol (n-C18:0) transporter via facilitated diffusion (periplasm), encoded by lplT [b2835].
- 2-Acyl-sn-glycero-3-phosphoglycerol (n-C18:1) [periplasm] => 2-Acyl-sn-glycero-3-phosphoglycerol (n-C18:1) [cytosol]. 2-Acyl-sn-glycero-3-phosphoglycerol (n-C18:1) transporter via facilitated diffusion (periplasm), encoded by lplT [b2835].
- 2 Deoxy D glucose [periplasm] + Phosphoenolpyruvate [cytosol] => 2 Deoxy D glucose 6 phosphate [cytosol] + Pyruvate [cytosol]. 2-Deoxy-D-glucose transport via PEP:Pyr PTS (periplasm), encoded by ptsH [b2415] and manX [b1817] and manZ [b1819] and ptsI [b2416] and manY [b1818].
- H+ [periplasm] + Pyruvate [periplasm] <=> H+ [cytosol] + Pyruvate [cytosol]. Pyruvate reversible transport via proton symport (periplasm), no gene assigned.
- 3-Hydroxypropanoate [cytosol] + H+ [cytosol] => 3-Hydroxypropanoate [periplasm] + H+ [periplasm]. 3-hydroxypropionate transport via proton symport (periplasm), no gene assigned.
- 4-aminobenzoyl-glutamate [periplasm] + H+ [periplasm] <=> 4-aminobenzoyl-glutamate [cytosol] + H+ [cytosol]. P-aminobenzoyl glutamate:H+ symporter, encoded by abgT [b1336].
- 4-Hydroxybenzoate [cytosol] + H+ [periplasm] => 4-Hydroxybenzoate [periplasm] + H+ [cytosol]. 4-hydroxybenzoate transport out via antiporter, encoded by aaeB [b3240] and aaeA [b3241].
- 5-Dehydro-D-gluconate [periplasm] + H+ [periplasm] <=> 5-Dehydro-D-gluconate [cytosol] + H+ [cytosol]. 5-Dehydro-D-gluconate transport via proton symport, reversible (periplasm), encoded by idnT [b4265].
- 5-Methylthio-D-ribose [cytosol] + H+ [cytosol] => 5-Methylthio-D-ribose [periplasm] + H+ [periplasm]. 5-Methylthio-D-ribose transport via proton symport (periplasm), no gene assigned.
- Acetoacetate [periplasm] + H+ [periplasm] <=> Acetoacetate [cytosol] + H+ [cytosol]. Acetoacetate transport via proton symport  (periplasm), encoded by atoE [b2223].
- Acetaldehyde [periplasm] <=> Acetaldehyde [cytosol]. Acetaldehyde reversible transport (periplasm), spontaneous (no gene).
- N-Acetyl-D-glucosamine [periplasm] + Phosphoenolpyruvate [cytosol] => N-Acetyl-D-glucosamine 6-phosphate [cytosol] + Pyruvate [cytosol]. N-Acetyl-D-glucosamine transport via PEP:Pyr PTS  (periplasm), encoded by (ptsI [b2416] and crr [b2417] and ptsH [b2415] and ptsG [b1101]) or (ptsH [b2415] and ptsI [b2416] and nagE [b0679]).
- N-Acetyl-D-mannosamine [periplasm] + Phosphoenolpyruvate [cytosol] => N-Acetyl-D-mannosamine 6-phosphate [cytosol] + Pyruvate [cytosol]. N-acetyl-D-mannosamine transport via PTS  (periplasm), encoded by ptsH [b2415] and manY [b1818] and ptsI [b2416] and manX [b1817] and manZ [b1819].
- N-Acetylmuramate [periplasm] + Phosphoenolpyruvate [cytosol] => N-acetylmuramate 6-phosphate [cytosol] + Pyruvate [cytosol]. N-acetylmuramate transport via PEP:Pyr PTS (periplasm), encoded by crr [b2417] and ptsI [b2416] and ptsH [b2415] and murP [b2429].
- N-Acetylneuraminate [periplasm] + H+ [periplasm] => N-Acetylneuraminate [cytosol] + H+ [cytosol]. N-acetylneuraminate proton symport (periplasm), encoded by nanT [b3224].
- O-Acetyl-L-serine [cytosol] => O-Acetyl-L-serine [periplasm]. O-Acetyl-L-serine export via facilitated transport, encoded by eamB [b2578] or eamA [b1533].
- Acetate [periplasm] + H+ [periplasm] <=> Acetate [cytosol] + H+ [cytosol]. Acetate reversible transport via proton symport (periplasm), encoded by satP [b0010].
- Acetate [periplasm] + Sodium [periplasm] => Acetate [cytosol] + Sodium [cytosol]. Na+/Acetate symport (periplasm), encoded by actP [b4067].
- Adenine [periplasm] + H+ [periplasm] <=> Adenine [cytosol] + H+ [cytosol]. Adenine transport via proton symport (reversible) (periplasm), encoded by xanP [b3654] or adeP [b3714] or adeQ [b3664].
- Adenosine [periplasm] + H+ [periplasm] => Adenosine [cytosol] + H+ [cytosol]. Adenosine transport in via proton symport (periplasm), encoded by nupG [b2964] or nupC [b2393].
- Adenosine [periplasm] + H+ [periplasm] <=> Adenosine [cytosol] + H+ [cytosol]. Adenosine transport in via proton symport (periplasm), encoded by xapB [b2406].
- Adenosylcobalamin [periplasm] + ATP [cytosol] + H2O [cytosol] => Adenosylcobalamin [cytosol] + ADP [cytosol] + H+ [cytosol] + Phosphate [cytosol]. Adenosylcobalamin transport via ABC system (periplasm), encoded by btuD [b1709] and btuF [b0158] and btuC [b1711].
- 2-Oxoglutarate [periplasm] + H+ [periplasm] <=> 2-Oxoglutarate [cytosol] + H+ [cytosol]. 2-oxoglutarate reversible transport via symport (periplasm), encoded by kgtP [b2587].
- D-Alanyl-D-alanine [periplasm] + ATP [cytosol] + H2O [cytosol] => ADP [cytosol] + D-Alanyl-D-alanine [cytosol] + H+ [cytosol] + Phosphate [cytosol]. D-alanyl-D-alanine (DalaDala) transport via ABC system (periplasm), encoded by (dppA [b3544] and dppC [b3542] and dppB [b3543] and dppF [b3540] and dppD [b3541]) or (ddpA [b1487] and ddpB [b1486] and ddpF [b1483] and ddpC [b1485] and ddpD [b1484]).
- Allantoin [periplasm] + H+ [periplasm] <=> Allantoin [cytosol] + H+ [cytosol]. Allantoin transport in via proton symport (periplasm), encoded by allW [b0511].
- D-Allose [periplasm] + ATP [cytosol] + H2O [cytosol] => ADP [cytosol] + D-Allose [cytosol] + H+ [cytosol] + Phosphate [cytosol]. D-allose transport via ABC system (periplasm), encoded by alsA [b4087] and alsB [b4088] and alsC [b4086].
- Aerobactin [periplasm] + ATP [cytosol] + H2O [cytosol] => ADP [cytosol] + Aerobactin [cytosol] + H+ [cytosol] + Phosphate [cytosol]. Aerobactin transport via ABC system (periplasm), encoded by fhuC [b0151] and fhuB [b0153] and fhuD [b0152].
- Arbutin [periplasm] + Phosphoenolpyruvate [cytosol] => Arbutin 6-phosphate [cytosol] + Pyruvate [cytosol]. Arbutin transport via PEP:Pyr PTS (periplasm), encoded by (bglF [b3722] and ptsI [b2416] and ptsH [b2415]) or (ascF [b2715] and ptsI [b2416] and ptsH [b2415]).
- L-Ascorbate [periplasm] + Phosphoenolpyruvate [cytosol] => L-ascorbate-6-phosphate [cytosol] + Pyruvate [cytosol]. L-ascorbate transport via PEP:Pyr PTS (periplasm), encoded by ulaC [b4195] and ulaA [b4193] and ptsH [b2415] and ptsI [b2416] and ulaB [b4194].
- L-Asparagine [periplasm] + H+ [periplasm] <=> L-Asparagine [cytosol] + H+ [cytosol]. L-asparagine reversible transport via proton symport (periplasm), encoded by ansP [b1453].
- Arsenite [cytosol] + ATP [cytosol] + H2O [cytosol] => ADP [cytosol] + Arsenite [periplasm] + H+ [cytosol] + Phosphate [cytosol]. Arsenite efflux via ATP hydrolysis (periplasm) (EC 3.6.3.16), encoded by arsB [b3502].
- L-Aspartate [periplasm] + ATP [cytosol] + H2O [cytosol] => ADP [cytosol] + L-Aspartate [cytosol] + H+ [cytosol] + Phosphate [cytosol]. L-aspartate transport via ABC system (periplasm) (EC 3.6.3.21), encoded by gltJ [b0654] and gltL [b0652] and gltI [b0655] and gltK [b0653].
- L-Aspartate [periplasm] <=> L-Aspartate [cytosol]. L-aspartate uptake via facillitated diffusion, encoded by dauA [b1206].
- L-Aspartate [periplasm] + Succinate [cytosol] <=> L-Aspartate [cytosol] + Succinate [periplasm]. Succinate:aspartate antiporter (periplasm), encoded by dcuA [b4138] or dcuB [b4123] or dcuC [b0621].
- Succinate [periplasm] <=> Succinate [cytosol]. Succinate transport via diffusion in (periplasm), encoded by dauA [b1206].
- Citrate [periplasm] + Succinate [cytosol] => Citrate [cytosol] + Succinate [periplasm]. Citrate transport via succinate antiport (periplasm), encoded by citT [b0612].
- Citrate [cytosol] + H+ [periplasm] => Citrate [periplasm] + H+ [cytosol]. Citrate transport out via proton antiport (periplasm), no gene assigned.
- 2 H+ [periplasm] + Succinate [periplasm] => 2 H+ [cytosol] + Succinate [cytosol]. Succinate transport via proton symport (2 H) (periplasm), encoded by dctA [b3528] or satP [b0010].
- Fumarate [periplasm] + Succinate [cytosol] <=> Fumarate [cytosol] + Succinate [periplasm]. Succinate:fumarate antiporter (periplasm), encoded by dcuB [b4123] or dcuC [b0621] or dcuA [b4138].
- Fumarate [periplasm] <=> Fumarate [cytosol]. Fumarate transport via diffusion in (periplasm), encoded by dauA [b1206].
- 3 H+ [periplasm] + Succinate [periplasm] => 3 H+ [cytosol] + Succinate [cytosol]. Succintate transport via proton symport (3 H) (periplasm), encoded by dcuB [b4123] or dcuA [b4138].
- L-Malate [periplasm] + Succinate [cytosol] <=> L-Malate [cytosol] + Succinate [periplasm]. Succinate:malate antiporter (periplasm), encoded by dcuA [b4138] or dcuB [b4123] or dcuC [b0621].
- H+ [periplasm] + L-Malate [cytosol] => H+ [cytosol] + L-Malate [periplasm]. L-malate transport out via proton antiport (periplasm), no gene assigned.
- 2 H+ [periplasm] + L-Malate [periplasm] => 2 H+ [cytosol] + L-Malate [cytosol]. Malate transport via proton symport (2 H) (periplasm), encoded by dctA [b3528].
- 3 H+ [periplasm] + L-Malate [periplasm] => 3 H+ [cytosol] + L-Malate [cytosol]. Malate transport via proton symport (3 H) (periplasm), encoded by dcuB [b4123] or dcuA [b4138].
- Succinate [cytosol] + D-tartrate [periplasm] <=> Succinate [periplasm] + D-tartrate [cytosol]. Succinate:D-tartrate antiporter (periplasm), encoded by dcuB [b4123].
- Succinate [cytosol] + L-tartrate [periplasm] <=> Succinate [periplasm] + L-tartrate [cytosol]. Tartrate/succinate antiporter (periplasm), encoded by ttdT [b3063].
- L-Aspartate [periplasm] + 2 H+ [periplasm] => L-Aspartate [cytosol] + 2 H+ [cytosol]. Aspartate transport via proton symport (2 H) (periplasm), encoded by dctA [b3528].
- L-Aspartate [periplasm] + 3 H+ [periplasm] => L-Aspartate [cytosol] + 3 H+ [cytosol]. L-asparate transport via proton symport (3 H) (periplasm), encoded by dcuA [b4138] or dcuB [b4123].
- L-Aspartate [periplasm] + H+ [periplasm] => L-Aspartate [cytosol] + H+ [cytosol]. L-aspartate transport in via proton symport (periplasm), encoded by gltP [b4077].
- Beta-Alanine [periplasm] + H+ [periplasm] => Beta-Alanine [cytosol] + H+ [cytosol]. Beta-alanine transport in via proton symport (periplasm), encoded by cycA [b4208].
- Biotin [periplasm] + H+ [periplasm] => Biotin [cytosol] + H+ [cytosol]. Biotin transport via proton symport (periplasm), no gene assigned.
- ATP [cytosol] + Butanesulfonate [periplasm] + H2O [cytosol] => ADP [cytosol] + Butanesulfonate [cytosol] + H+ [cytosol] + Phosphate [cytosol]. Butanesulfonate transport via ABC system (periplasm), encoded by (ssuC [b0934] and ssuB [b0933] and ssuA [b0936]) or (tauB [b0366] and tauA [b0365] and tauC [b0367]).
- Butyrate (n-C4:0) [periplasm] + H+ [periplasm] <=> Butyrate (n-C4:0) [cytosol] + H+ [cytosol]. Butyrate transport via proton symport, reversible (periplasm), encoded by atoE [b2223].
- ATP [cytosol] + Cobinamide [periplasm] + H2O [cytosol] => ADP [cytosol] + Cobinamide [cytosol] + H+ [cytosol] + Phosphate [cytosol]. Cobinamide transport via ABC system (uptake, periplasm) (EC 3.6.3.33), encoded by btuC [b1711] and btuF [b0158] and btuD [b1709].
- ATP [cytosol] + Cob(I)alamin [periplasm] + H2O [cytosol] => ADP [cytosol] + Cob(I)alamin [cytosol] + H+ [cytosol] + Phosphate [cytosol]. Cob(1)alamin transport via ABC system (periplasm) (EC 3.6.3.33), encoded by btuD [b1709] and btuF [b0158] and btuC [b1711].
- Cellobiose [extracellular space] + Phosphoenolpyruvate [cytosol] => 6-Phospho-beta-D-glucosyl-(1,4)-D-glucose [cytosol] + Pyruvate [cytosol]. Cellobiose transport via PEPPyr PTS, encoded by (ascF [b2715] and ptsI [b2416] and ptsH [b2415]) or (ptsI [b2416] and chbB [b1738] and chbC [b1737] and chbA [b1736] and ptsH [b2415]).
- ATP [cytosol] + Cys Gly [periplasm] + H2O [cytosol] => ADP [cytosol] + Cys Gly [cytosol] + H+ [cytosol] + Phosphate [cytosol]. L-Cysteinylglycine (Cys-Gly) transport via ABC system (periplasm), encoded by dppA [b3544] and dppC [b3542] and dppB [b3543] and dppF [b3540] and dppD [b3541].
- Methane [cytosol] => Methane [periplasm]. Methane Transport(periplasm), no gene assigned.
- Cholate c [cytosol] + H+ [periplasm] => Cholate c [periplasm] + H+ [cytosol]. Cholate transport via proton antiport, encoded by mdtM [b4337].
- N,N'-diacetylchitobiose [periplasm] + Phosphoenolpyruvate [cytosol] => Diacetylchitobiose-6-phosphate [cytosol] + Pyruvate [cytosol]. Chitobiose transport via PEP:Pyr PTS (periplasm), encoded by chbB [b1738] and chbC [b1737] and chbA [b1736] and ptsH [b2415] and ptsI [b2416].
- CO2 [periplasm] <=> CO2 [cytosol]. CO2 transporter via diffusion (periplasm), spontaneous (no gene).
- ATP [cytosol] + Coprogen [periplasm] + H2O [cytosol] => ADP [cytosol] + Coprogen [cytosol] + H+ [cytosol] + Phosphate [cytosol]. Coprogen transport via ABC system (periplasm), encoded by fhuC [b0151] and fhuB [b0153] and fhuD [b0152].
- ATP [cytosol] + L-Carnitine [periplasm] + H2O [cytosol] => ADP [cytosol] + L-Carnitine [cytosol] + H+ [cytosol] + Phosphate [cytosol]. L-carnitine transport via ABC system (periplasm), encoded by proX [b2679] and proV [b2677] and proW [b2678].
- L-Carnitine [periplasm] + H+ [periplasm] <=> L-Carnitine [cytosol] + H+ [cytosol]. L-carnitine outward transport (H+ antiport), encoded by proP [b4111].
- L-Carnitine [periplasm] + Gamma-butyrobetaine [cytosol] => L-Carnitine [cytosol] + Gamma-butyrobetaine [periplasm]. Carnitine/butyrobetaine antiporter (periplasm), encoded by caiT [b0040].
- Cytosine [periplasm] + H+ [periplasm] => Cytosine [cytosol] + H+ [cytosol]. Cytosine transport in via proton symport (periplasm), encoded by codB [b0336].
- ATP [cytosol] + Crotonobetaine [periplasm] + H2O [cytosol] => ADP [cytosol] + Crotonobetaine [cytosol] + H+ [cytosol] + Phosphate [cytosol]. Crotonobetaine transport via ABC system (periplasm), encoded by proW [b2678] and proV [b2677] and proX [b2679].
- Crotonobetaine [periplasm] + H+ [periplasm] <=> Crotonobetaine [cytosol] + H+ [cytosol]. Cronobetaine outward transport (H+ antiport), encoded by proP [b4111].
- Cu+ [cytosol] => Cu+ [periplasm]. Copper transport out via permease (no H+), encoded by mscL [b3291] or mscK [b0465] or ynaI [b1330] or ybdG [b0577] or mscM [b4159] or mscS [b2924] or ybiO [b0808].
- Cyanate [periplasm] + H+ [periplasm] => Cyanate [cytosol] + H+ [cytosol]. Cyanate transport via proton symport (periplasm), encoded by cynX [b0341].
- ATP [cytosol] + D-Cysteine [periplasm] + H2O [cytosol] => ADP [cytosol] + D-Cysteine [cytosol] + H+ [cytosol] + Phosphate [cytosol]. D-cysteine uptake via ABC system (periplasm), no gene assigned.
- L Cystine [cytosol] => L Cystine [periplasm]. Cystine efflux transport, encoded by yijE [b3943].
- Cytidine [periplasm] + H+ [periplasm] => Cytidine [cytosol] + H+ [cytosol]. Cytidine transport in via proton symport (periplasm), encoded by nupC [b2393] or nupG [b2964].
- Cytidine [periplasm] + H+ [periplasm] <=> Cytidine [cytosol] + H+ [cytosol]. Cytidine transport in via proton symport (periplasm), encoded by xapB [b2406].
- Deoxyadenosine [periplasm] + H+ [periplasm] => Deoxyadenosine [cytosol] + H+ [cytosol]. Deoxyadenosine transport in via proton symport (periplasm), encoded by nupC [b2393] or nupG [b2964].
- D-Alanine [periplasm] + H+ [periplasm] => D-Alanine [cytosol] + H+ [cytosol]. D-alanine transport in via proton symport (periplasm), encoded by cycA [b4208].
- Meso-2,6-Diaminoheptanedioate [periplasm] + ATP [cytosol] + H2O [cytosol] => Meso-2,6-Diaminoheptanedioate [cytosol] + ADP [cytosol] + H+ [cytosol] + Phosphate [cytosol]. M-diaminopimelic acid ABC transport (periplasm), no gene assigned.
- Deoxycytidine [periplasm] + H+ [periplasm] => Deoxycytidine [cytosol] + H+ [cytosol]. Deoxycytidine transport in via proton symport (periplasm), encoded by nupC [b2393] or nupG [b2964].
- 2-Dehydro-3-deoxy-D-gluconate [periplasm] + H+ [periplasm] <=> 2-Dehydro-3-deoxy-D-gluconate [cytosol] + H+ [cytosol]. 2-dehydro-3-deoxy-D-gluconate transport via proton symport, reversible (periplasm), encoded by kdgT [b3909].
- Deoxyguanosine [periplasm] + H+ [periplasm] => Deoxyguanosine [cytosol] + H+ [cytosol]. Deoxyguanosine transport in via proton symport (periplasm), encoded by nupG [b2964].
- Dihydroxyacetone [periplasm] <=> Dihydroxyacetone [cytosol]. Dihydroxyacetone transport via facilitated diffusion (periplasm), no gene assigned.
- 2,3-Dihydroxypropane-1-sulfonate [cytosol] => 2,3-Dihydroxypropane-1-sulfonate [periplasm]. 2,3-dihydroxypropane 1-sulfonate transporter, encoded by yihP [b3877].
- Deoxyinosine [periplasm] + H+ [periplasm] => Deoxyinosine [cytosol] + H+ [cytosol]. Deoxyinosine transport in via proton symport (periplasm), encoded by nupG [b2964].
- Dimethyl sulfoxide [periplasm] <=> Dimethyl sulfoxide [cytosol]. Dimethyl sulfoxide transport via diffusion (periplasm), spontaneous (no gene).
- H+ [periplasm] + D-Serine [periplasm] => H+ [cytosol] + D-Serine [cytosol]. D-serine transport in via proton symport (periplasm), encoded by cycA [b4208].
- Deoxyuridine [periplasm] + H+ [periplasm] => Deoxyuridine [cytosol] + H+ [cytosol]. Deoxyuridine transport in via proton symport (periplasm), encoded by nupC [b2393] or nupG [b2964].
- D-Xylonate [periplasm] <=> D-Xylonate [cytosol]. D-xylonate reversible tranposrt (periplasm), no gene assigned.
- H+ [periplasm] + D-Lactate [periplasm] <=> H+ [cytosol] + D-Lactate [cytosol]. D-lactate transport via proton symport (periplasm), encoded by lldP [b3603] or glcA [b2975].
- Ethanolamine [periplasm] + H+ [periplasm] => Ethanolamine [cytosol] + H+ [cytosol]. Ethanolamine transport in via proton symport, no gene assigned.
- ATP [cytosol] + Ethanesulfonate [periplasm] + H2O [cytosol] => ADP [cytosol] + Ethanesulfonate [cytosol] + H+ [cytosol] + Phosphate [cytosol]. Ethanesulfonate transport via ABC system (periplasm), encoded by ssuC [b0934] and ssuB [b0933] and ssuA [b0936].
- Ethanol [periplasm] <=> Ethanol [cytosol]. Ethanol reversible transport via diffusion (periplasm), spontaneous (no gene).
- D-Fructose 6-phosphate [periplasm] + 2 Phosphate [cytosol] => D-Fructose 6-phosphate [cytosol] + 2 Phosphate [periplasm]. Fructose-6-phosphate transport via phosphate antiport (periplasm), encoded by uhpT [b3666].
- FAD [cytosol] => FAD [periplasm]. FAD transporter, periplasm, encoded by yeeO [b1985].
- Formaldehyde [periplasm] <=> Formaldehyde [cytosol]. Formaldehyde transport via diffusion (periplasm), spontaneous (no gene).
- Enterochelin [cytosol] + H+ [periplasm] => Enterochelin [periplasm] + H+ [cytosol]. Enterochelin transport (secretion), encoded by entS [b0591].
- FMN [cytosol] => FMN [periplasm]. FMN transporter, periplasm, encoded by yeeO [b1985].